AGORA2 Bacillus cereus BAG5X12 1: Histidine metabolism
Organism: Bacillus cereus BAG5X12 1
21 reactions and 35 genes.

1. 4-imidazolone-5-propanoate:oxygen oxidoreductase
   Hydrogen peroxide + Hydantoin-5-propionate ⇌ 4-Imidazolone-5-propanoate + H2O + O2  (cytosol)
   Genes: WP_000940073.1

2. Imidazolonepropionase, EC 3.5.2.7
   4-Imidazolone-5-propanoate + H2O → N-Formimidoyl-L-glutamate + H+  (cytosol)
   Genes: (IEG_RS06535 or WP_000887540.1) or (WP_000711563.1 or IEG_RS27445)

3. formimidoylglutamase, EC 3.5.3.8
   N-Formimidoyl-L-glutamate + H2O + H+ → Formamide + L-glutamate  (cytosol)
   Genes: IEG_RS06540 or IEG_RS22640

4. Histidinol-phosphate aminotransferase (EC 2.6.1.9)
   2-Oxoglutarate + L-Histidinol phosphate ⇌ L-glutamate + 3-(Imidazol-4-yl)-2-oxopropyl phosphate  (cytosol)
   Genes: 1053190.3.1961_9.peg or 1053190.3.3328_9.peg

5. ATP phosphoribosyltransferase, EC 2.4.2.17
   ATP + 5-Phospho-alpha-D-ribose 1-diphosphate → Diphosphate + 1-(5-Phosphoribosyl)-ATP  (cytosol)
   Genes: 1053190.3.3443_2.peg

6. phosphoribosyl-ATP pyrophosphatase, EC 3.6.1.31
   H2O + 1-(5-Phosphoribosyl)-ATP → H+ + Diphosphate + 1-(5-Phosphoribosyl)-AMP  (cytosol)
   Genes: 1053190.3.3435_4.peg

7. phosphoribosyl-AMP cyclohydrolase, EC 3.5.4.19
   H2O + 1-(5-Phosphoribosyl)-AMP → 1-(5-Phosphoribosyl)-5-[(5-phosphoribosylamino)methylideneamino]imidazole-4-carboxamide  (cytosol)
   Genes: 1053190.3.3436_5.peg

8. 1-(5-phosphoribosyl)-5-[(5-phosphoribosylamino)methylideneamino)imidazole-4-carboxamide isomerase, EC 5.3.1.16
   1-(5-Phosphoribosyl)-5-[(5-phosphoribosylamino)methylideneamino]imidazole-4-carboxamide ⇌ 5-[(5-phospho-1-deoxyribulos-1-ylamino)methylideneamino]-1-(5-phosphoribosyl)imidazole-4-carboxamide  (cytosol)
   Genes: 1053190.3.3438_6.peg

9. Imidazole-glycerol-3-phosphate synthase, EC 2.4.2.-
   L-glutamine + 5-[(5-phospho-1-deoxyribulos-1-ylamino)methylideneamino]-1-(5-phosphoribosyl)imidazole-4-carboxamide → 5-Amino-1-(5-Phospho-D-ribosyl)imidazole-4-carboxamide + D-erythro-1-(Imidazol-4-yl)glycerol 3-phosphate + L-glutamate + H+  (cytosol)
   Genes: 1053190.3.3439_7.peg

10. imidazoleglycerol-phosphate dehydratase, EC 4.2.1.19
   D-erythro-1-(Imidazol-4-yl)glycerol 3-phosphate → H2O + 3-(Imidazol-4-yl)-2-oxopropyl phosphate  (cytosol)
   Genes: 1053190.3.3440_8.peg

11. histidinol-phosphatase, EC 3.1.3.15
   H2O + L-Histidinol phosphate → L-Histidinol + phosphate  (cytosol)
   Genes: 1053190.3.2732_14.peg or 1053190.3.3434_11.peg

12. histidinol dehydrogenase, EC 1.1.1.23
   H2O + L-Histidinol + 2 NAD+ → 3 H+ + L-histidine + 2 NADH  (cytosol)
   Genes: 1053190.3.3441_15.peg

13. Formation of Methyl-Histidine
   S-Adenosyl-L-methionine + L-histidine ⇌ 3-Methylhistidine + S-Adenosyl-L-homocysteine + H+  (cytosol)
   Genes: IEG_RS18190 or WP_000444386.1

14. Histidase, EC 4.3.1.3
   L-histidine → Ammonium + Urocanate  (cytosol)
   Genes: IEG_RS06525 or WP_000631875.1

15. Urocanase, EC 4.2.1.49
   H2O + Urocanate → 4-Imidazolone-5-propanoate  (cytosol)
   Genes: IEG_RS06530 or WP_000416946.1

16. Acetyl-CoA:L-histidine N-acetyltransferase
   Acetyl-CoA + L-histidine ⇌ CoA + H+ + N-Acetyl-L-histidine  (cytosol)
   Genes: IEG_RS28215 or WP_000286715.1

17. L-histidinol:NAD+ oxidoreductase
   L-Histidinol + NAD+ ⇌ H+ + L-Histidinal + NADH  (cytosol)
   Genes: (WP_000402913.1 or IEG_RS17225 or WP_000490301.1) or (WP_000402913.1 or WP_000490301.1 or IEG_RS17225)

18. L-histidinal:NAD+ oxidoreductase
   H2O + L-Histidinal + NAD+ → 2 H+ + L-histidine + NADH  (cytosol)
   Genes: (WP_000490301.1 or IEG_RS17225 or WP_000402913.1) or (WP_000402913.1 or WP_000490301.1 or IEG_RS17225)

19. Imidazole Acetaldeyde Dehydrogenase, EC 1.2.1.3
   H2O + imidazole-4-acetaldehyde + NAD+ → 2 H+ + imidazol-4-ylacetate + NADH  (cytosol)
   Genes: WP_000028382.1 or IEG_RS07075 or IEG_RS17840 or WP_000716459.1

20. iad[c] amidohydrolase, EC 3.5.1.4
   H2O + Indole-3-acetamide → indole-3-acetate + Ammonium  (cytosol)
   Genes: IEG_RS04655

21. N-Formyl-L-aspartate amidohydrolase
   H2O + N-Formyl-L-aspartate ⇌ L-aspartate + Formate  (cytosol)
   Genes: IEG_RS13560